Cysteine and methionine metabolism in Enterococcus faecalis V583
Subsystem of KBase model GCF_000007785.1, a genome-scale metabolic model of Enterococcus faecalis V583. It holds 8 reactions and 8 genes.
The model file names no subsystems; reactions are grouped by the subsystem or pathway that their identifiers have in BiGG, VMH, KEGG or MetaCyc, so a group may be only a fragment of its pathway.

1. acetyl-CoA:L-serine O-acetyltransferase, EC 2.3.1.30
   Acetyl-CoA + L-Serine → CoA + O-Acetyl-L-serine  (cytosol)
   Genes: EF0044
   KEGG R00586

2. O3-acetyl-L-serine:hydrogen-sulfide 2-amino-2-carboxyethyltransferase, EC 2.5.1.47, 2.5.1.65
   H2S + O-Acetyl-L-serine → Acetate + L-Cysteine  (cytosol)
   Genes: EF1584
   KEGG R00897

3. L-Cysteine hydrogen-sulfide-lyase (deaminating; pyruvate-forming), EC 4.1.99.1, 4.4.1.1, 4.4.1.28
   H2O + L-Cysteine → NH3 + Pyruvate + H+ + H2S  (cytosol)
   Genes: EF0290 or (EF3284 and EF2895)
   KEGG R00782

4. Methylthioadenosine methylthioribohydrolase, EC 3.2.2.16, 3.2.2.9
   H2O + 5-Methylthioadenosine ⇌ Adenine + 5-Methylthio-D-ribose  (cytosol)
   Genes: EF2694
   KEGG R01401

5. S-Adenosyl-L-homocysteine homocysteinylribohydrolase, EC 3.2.2.9
   H2O + S-Adenosyl-homocysteine ⇌ Adenine + S-Ribosylhomocysteine  (cytosol)
   Genes: EF2694
   KEGG R00194

6. 5-Methyltetrahydrofolate:L-homocysteine S-methyltransferase, EC 2.1.1.13
   Homocysteine + 5-Methyltetrahydrofolate → L-Methionine + Tetrahydrofolate  (cytosol)
   KEGG R00946

7. ATP:L-methionine S-adenosyltransferase, EC 2.5.1.6
   H2O + ATP + L-Methionine → Phosphate + PPi + S-Adenosyl-L-methionine + H+  (cytosol)
   Genes: EF0784
   KEGG R00177

8. L-methionine:oxidized-thioredoxin S-oxidoreductase, EC 1.8.4.13, 1.8.4.14
   H2O + L-Methionine + trdox ⇌ L-Methionine S-oxide + trdrd  (cytosol)
   Genes: EF1681
   KEGG R02025

Genes: EF0044, EF2694, EF1584, EF0290, EF3284, EF2895, EF0784, EF1681